A KEGG organism pathway
Organism: Listeria monocytogenes SLCC2479 (serotype 3c) (Prokaryotes > Bacteria > Bacilli > Listeria)
Projected from a reference pathway through KEGG orthologs, so not all of it need apply to this organism.

[Reaction sequence 1 (genes listed for only part of it)]
(1) D-Galactose <=> alpha-D-Galactose (R10619, EC 5.1.3.3). Catalysed by aldose 1-epimerase: mro (LMOSLCC2479_2537).
(2) alpha-D-Galactose => alpha-D-Galactose 1-phosphate. Reaction R01092. No gene is listed for this step.
(3) alpha-D-Galactose 1-phosphate + UDP-glucose <=> UDP-alpha-D-galactose + D-Glucose 1-phosphate. Reaction R00955. No gene is listed for this step.
(4) UDP-alpha-D-galactose <=> UDP-glucose. UDP-glucose <=> UDP-alpha-D-galactose (R00291, EC 5.1.3.2). Catalysed by UDP-glucose 4-epimerase: galE (LMOSLCC2479_2538).

[Further reactions]
- D-Tagatose 6-phosphate <=> D-Tagatose 1,6-bisphosphate. D-Tagatose 6-phosphate + ATP <=> D-Tagatose 1,6-bisphosphate + ADP (R03236, EC 2.7.1.11). Catalysed by 6-phosphofructokinase 1: pfk (LMOSLCC2479_1633).
- D-Tagatose 1,6-bisphosphate <=> Glycerone phosphate + D-Glyceraldehyde 3-phosphate (R01069, EC 4.1.2.40). Catalysed by tagatose 1,6-diphosphate aldolase: lacD (LMOSLCC2479_0546).
- D-Tagatose 6-phosphate <=> D-Tagatose 1,6-bisphosphate. CTP + D-Tagatose 6-phosphate <=> CDP + D-Tagatose 1,6-bisphosphate (R03237, EC 2.7.1.11). Catalysed by 6-phosphofructokinase 1: pfk.
- D-Tagatose 6-phosphate <=> D-Tagatose 1,6-bisphosphate. UTP + D-Tagatose 6-phosphate <=> UDP + D-Tagatose 1,6-bisphosphate (R03238, EC 2.7.1.11). Catalysed by 6-phosphofructokinase 1: pfk.
- D-Tagatose 6-phosphate <=> D-Tagatose 1,6-bisphosphate. ITP + D-Tagatose 6-phosphate <=> IDP + D-Tagatose 1,6-bisphosphate (R03239, EC 2.7.1.11). Catalysed by 6-phosphofructokinase 1: pfk.
- Galactitol => Galactitol 1-phosphate. Galactitol + Protein N(pi)-phospho-L-histidine <=> Galactitol 1-phosphate + Protein histidine (R05570, EC 2.7.1.200). Catalysed by galactitol PTS system EIIA component: LMOSLCC2479_2733, LMOSLCC2479_0510, LMOSLCC2479_2162; galactitol PTS system EIIB component: LMOSLCC2479_0514, LMOSLCC2479_2732, LMOSLCC2479_2161; galactitol PTS system EIIC component: LMOSLCC2479_2731, LMOSLCC2479_0515, LMOSLCC2479_2160.
- alpha-D-Glucose <=> alpha-D-Glucose 6-phosphate. ATP + alpha-D-Glucose <=> ADP + alpha-D-Glucose 6-phosphate (R01786, EC 2.7.1.2). Catalysed by glucokinase: glcK (LMOSLCC2479_1399).
- Sucrose => D-Glucose + D-Fructose. Sucrose + H2O <=> D-Fructose + D-Glucose (R00801, EC 3.2.1.10, 3.2.1.20). Catalysed by oligo-1,6-glucosidase: malL-1 (LMOSLCC2479_0184); alpha-glucosidase: LMOSLCC2479_0183.
- D-Glucose 1-phosphate <=> UDP-glucose. UTP + D-Glucose 1-phosphate <=> Diphosphate + UDP-glucose (R00289, EC 2.7.7.9). Catalysed by UTP--glucose-1-phosphate uridylyltransferase: galU (LMOSLCC2479_1091).
- D-Glucose 1-phosphate <=> alpha-D-Glucose 6-phosphate (R00959, EC 5.4.2.2). Catalysed by phosphoglucomutase: LMOSLCC2479_2536.

Name of this pathway: Galactose metabolism - Listeria monocytogenes SLCC2479 (serotype 3c)
KEGG pathway lmoy00052
Class: Metabolism > Carbohydrate metabolism
